AGORA2 Escherichia coli KTE131: Purine synthesis
Organism: Escherichia coli KTE131
13 reactions and 15 genes.

1. adenylsuccinate lyase (ADSL1r), EC 4.3.2.2
   N6-(1,2-Dicarboxyethyl)-AMP <=> AMP + Fumarate  (cytosol)
   Genes: (WIU_RS17375 or WP_000423742.1) or (WP_000423742.1 or WIU_RS17375)

2. adenylosuccinate lyase (ADSL2r), EC 4.3.2.2
   (S)-2-[5-Amino-1-(5-phospho-D-ribosyl)imidazole-4-carboxamido]succinate <=> 5-Amino-1-(5-Phospho-D-ribosyl)imidazole-4-carboxamide + Fumarate  (cytosol)
   Genes: (WIU_RS17375 or WP_000423742.1) or (WP_000423742.1 or WIU_RS17375)

3. Phosphoribosylaminoimidazolecarboxamide Formyltransferase (AICART), EC 2.1.2.3
   10-Formyltetrahydrofolate + 5-Amino-1-(5-Phospho-D-ribosyl)imidazole-4-carboxamide <=> 5-Formamido-1-(5-phospho-D-ribosyl)imidazole-4-carboxamide + 5,6,7,8-Tetrahydrofolate  (cytosol)
   Genes: 1169385.3.4233_12.peg

4. IMP Cyclohydrolase (IMPC), EC 2.1.2.3, 3.5.4.10
   H2O + IMP <=> 5-Formamido-1-(5-phospho-D-ribosyl)imidazole-4-carboxamide  (cytosol)
   Genes: 1169385.3.4233_12.peg

5. Glutamine Phosphoribosyldiphosphate Amidotransferase (GLUPRT), EC 2.4.2.14
   L-glutamine + H2O + 5-Phospho-alpha-D-ribose 1-diphosphate => L-glutamate + Diphosphate + 5-Phospho-beta-D-ribosylamine  (cytosol)
   Genes: 1169385.3.2437.peg

6. phosphoribosylglycinamide synthetase (PRAGS), EC 6.3.4.13
   ATP + Glycine + 5-Phospho-beta-D-ribosylamine => ADP + N1-(5-Phospho-D-ribosyl)glycinamide + H+ + phosphate  (cytosol)
   Genes: 1169385.3.4232.peg

7. phosphoribosylglycinamide formyltransferase, irreversible (GARFTi), EC 2.1.2.2
   10-Formyltetrahydrofolate + N1-(5-Phospho-D-ribosyl)glycinamide => N2-Formyl-N1-(5-phospho-D-ribosyl)glycinamide + H+ + 5,6,7,8-Tetrahydrofolate  (cytosol)
   Genes: 1169385.3.1875_4.peg or 1169385.3.2622_3.peg

8. Phosphoribosylformylglycinamidine Synthase (PRFGS), EC 6.3.5.3
   ATP + N2-Formyl-N1-(5-phospho-D-ribosyl)glycinamide + L-glutamine + H2O => ADP + 2-(Formamido)-N1-(5-phospho-D-ribosyl)acetamidine + L-glutamate + H+ + phosphate  (cytosol)
   Genes: 1169385.3.2680_5_6.peg or 1169385.3.2680_5_6.peg

9. phosphoribosylaminoimidazole synthase (PRAIS), EC 6.3.3.1
   ATP + 2-(Formamido)-N1-(5-phospho-D-ribosyl)acetamidine => ADP + 5-amino-1-(5-phospho-D-ribosyl)imidazole + 2 H+ + phosphate  (cytosol)
   Genes: 1169385.3.2621_8.peg

10. Phosphoribosylaminoimidazole carboxylase (AIRC4), EC 4.1.1.21
   5-amino-1-(5-phospho-D-ribosyl)imidazole + ATP + Bicarbonate => 5-amino-1-(5-phospho-D-ribosyl)imidazole-4-carboxylate + ADP + H+ + phosphate  (cytosol)
   Genes: 1169385.3.609_9.peg or 1169385.3.610_22.peg

11. phosphoribosylaminoimidazolesuccinocarboxamide synthase (PRASCSi), EC 6.3.2.6
   5-amino-1-(5-phospho-D-ribosyl)imidazole-4-carboxylate + L-aspartate + ATP => (S)-2-[5-Amino-1-(5-phospho-D-ribosyl)imidazole-4-carboxamido]succinate + ADP + H+ + phosphate  (cytosol)
   Genes: 1169385.3.2609_10.peg

12. GAR transformylase-T (GART), EC 2.1.2.-
   ATP + Formate + N1-(5-Phospho-D-ribosyl)glycinamide => ADP + N2-Formyl-N1-(5-phospho-D-ribosyl)glycinamide + H+ + phosphate  (cytosol)
   Genes: WIU_RS14185 or WP_000173462.1

13. Insosine Kinase (INSK), EC 2.7.1.73
   ATP + Inosine => ADP + H+ + IMP  (cytosol)
   Genes: WIU_RS20330

Genes: WIU_RS17375, WP_000423742.1, 1169385.3.4233_12.peg, 1169385.3.609_9.peg, 1169385.3.610_22.peg, 1169385.3.1875_4.peg, 1169385.3.2622_3.peg, WIU_RS14185, WP_000173462.1, 1169385.3.2437.peg, WIU_RS20330, 1169385.3.4232.peg, 1169385.3.2621_8.peg, 1169385.3.2609_10.peg, 1169385.3.2680_5_6.peg